Intracellular demand in an organism or community that the file does not name
Subsystem of NausubeliERTm6 (maureencarey/paradigm), a genome-scale metabolic model of an organism or community that the file does not name. It holds 1 reaction.
The model file names no subsystems; reactions are grouped by the subsystem or pathway that their identifiers have in BiGG, VMH, KEGG or MetaCyc, so a group may be only a fragment of its pathway.

Boundary reactions, cytosol, leaves the system: biomass.